One subsystem of SRR9205879.asm1 (Gibbons-Lab/2021_microbiome_course_data), a genome-scale metabolic model of an organism or community that the file does not name: 7 reactions and 6 genes.
The model file names no subsystems; reactions are grouped by the subsystem or pathway that their identifiers have in BiGG, VMH, KEGG or MetaCyc, so a group may be only a fragment of its pathway.

- DAMP + DATP <-> 2 DADP in the cytosol. Adenylate kinase (d form), encoded by k141_20_103.
- ADPglucose + H2O -> AMP + D-Glucose 1-phosphate + 2 H+ in the cytosol. ADPglucose diphosphatase (EC 3.6.1.13, 3.6.1.21, 3.6.1.9), no gene assigned.
- H2O + 3'-Phosphoadenylyl sulfate -> Adenosine 5'-phosphosulfate + Phosphate in the cytosol. 3'-Phospho-5'-adenylyl sulfate 3'-phosphohydrolase (EC 3.1.3.7), encoded by k141_12_102.
- CMP + CTP <-> 2 CDP in the cytosol. Adenylate kinase, encoded by k141_20_103.
- CTP + DCMP <-> CDP + DCDP in the cytosol. Adenylate kinase, encoded by k141_20_103.
- DUDP + H2O -> DUMP + H+ + Phosphate in the cytosol. Nucleoside-diphosphatase (dUDP) (EC 3.6.1.23), encoded by k141_49_555.
- ATP + H+ + Sulfate -> Adenosine 5'-phosphosulfate + Diphosphate in the cytosol. Sulfate adenylyltransferase (EC 2.7.7.4), encoded by k141_12_104 or (k141_12_105 and k141_12_106).

Genes: k141_20_103, k141_12_102, k141_49_555, k141_12_104, k141_12_105, k141_12_106

Subsystem: Nucleotides